One subsystem of AGORA2 Salmonella enterica subsp enterica serovar Agona str 38 O 03, a genome-scale metabolic model of Salmonella enterica subsp enterica serovar Agona str 38 O 03, version 2.01: 19 reactions and 13 genes.

reaction | equation | compartment | EC | gene rule | PMID
8-amino-7-oxononanoate synthase | L-alanine + proton + Pimeloyl-CoA <-> 8-Amino-7-oxononanoate + Carbon dioxide + Coenzyme A | cytosol | 2.3.1.47 | - | -
adenosylmethionine-8-amino-7-oxononanoate transaminase | 8-Amino-7-oxononanoate + S-Adenosyl-L-methionine <-> S-Adenosyl-4-methylthio-2-oxobutanoate + 7,8-Diaminononanoate | cytosol | 2.6.1.62 | 1265621.3.3745.peg | -
dethiobiotin synthase | ATP + Carbon dioxide + 7,8-Diaminononanoate -> ADP + Dethiobiotin + 3 proton + hydrogenphosphate | cytosol | 6.3.3.3 | 1265621.3.2422.peg or 1265621.3.3741.peg | -
Biotin synthase | S-Adenosyl-L-methionine + Dethiobiotin + Sulfur -> Biotin + 5-Deoxyadenosine + proton + L-methionine | cytosol | 2.8.1.6 | 1265621.3.3744.peg | -
Biotin-amide amidohydrolase | Biotin amide + Water <-> Biotin + Ammonium | cytosol | - | WP_000789870.1 or SA38_RS22940 | -
Biotin sulfoxide reductase | d-biotin d-sulfoxide + proton + Nicotinamide adenine dinucleotide - reduced -> Biotin + Water + Nicotinamide adenine dinucleotide | cytosol | 1.-.-.- | WP_000148467.1 or SA38_RS27385 | -
Biotin sulfoxide reductase | d-biotin d-sulfoxide + proton + Nicotinamide adenine dinucleotide phosphate - reduced -> Biotin + Water + Nicotinamide adenine dinucleotide phosphate | cytosol | 1.-.-.- | WP_000148467.1 or SA38_RS27385 | -
biotin-carboxyl-carrier-protein:carbon-dioxide ligase (ADP-forming) | Holocarboxylase (biotin covalent bound to Lys residue of apoC) + ATP + Bicarbonate -> ADP + Carboxybiotin-carboxyl-carrier protein + proton + hydrogenphosphate | cytosol | - | (SA38_RS18150 and SA38_RS20745 and SA38_RS18145 and unknown gene) or WP_000815602.1 | -
Biotinidase (Biotin) | Biocytin + Water -> Biotin + L-lysine | cytosol | 3.5.1.12 | SA38_RS22940 or WP_000789870.1 | -
Malonyl-CoA methyltransferase BioC | S-Adenosyl-L-methionine + Malonyl-CoA -> S-Adenosyl-L-homocysteine + Malonyl-CoA methyl ester | cytosol | 2.1.1.197 | - | -
Malonyl-CoA condensation catalyzed by FabH | proton + Malonyl-[acyl-carrier protein] + Malonyl-CoA methyl ester -> 3-ketoglutaryl-ACP methyl ester + Carbon dioxide + Coenzyme A | cytosol | - | - | -
3-ketoacyl-ACP-reductase (FabG) | 3-ketoglutaryl-ACP methyl ester + proton + Nicotinamide adenine dinucleotide phosphate - reduced -> 3-hydroxyglutaryl-ACP methyl ester + Nicotinamide adenine dinucleotide phosphate | cytosol | - | - | -
3-hydroxyacyl-ACP-dehydratase (FabZ) | 3-hydroxyglutaryl-ACP methyl ester -> Enoylglutaryl-ACP methyl ester + Water | cytosol | - | - | -
Enoyl-ACP-reductase (FabI) | Enoylglutaryl-ACP methyl ester + proton + Nicotinamide adenine dinucleotide phosphate - reduced -> Glutaryl-ACP methyl ester + Nicotinamide adenine dinucleotide phosphate | cytosol | - | - | -
Glutaryl-ACP condensation catalyzed by FabB or FabF | Glutaryl-ACP methyl ester + proton + Malonyl-[acyl-carrier protein] -> 3-ketopimeloyl-ACP methyl ester + acyl carrier protein + Carbon dioxide | cytosol | - | - | -
3-ketoacyl-ACP-reductase (FabG) | 3-ketopimeloyl-ACP methyl ester + proton + Nicotinamide adenine dinucleotide phosphate - reduced -> 3-hydroxypimeloyl-ACP methyl ester + Nicotinamide adenine dinucleotide phosphate | cytosol | - | - | -
3-hydroxyacyl-ACP-dehydratase (FabZ) | 3-hydroxypimeloyl-ACP methyl ester -> Enoylpimeloyl-ACP methyl ester + Water | cytosol | - | - | -
Enoyl-ACP-reductase (FabI) | Enoylpimeloyl-ACP methyl ester + proton + Nicotinamide adenine dinucleotide phosphate - reduced -> Nicotinamide adenine dinucleotide phosphate + Pimeloyl-ACP methyl ester | cytosol | - | - | -
Cleavage of ester from pimeloyl-ACP methyl ester (BioH) | Water + Pimeloyl-ACP methyl ester -> proton + methanol + Pimeloyl-ACP | cytosol | 3.1.1.85 | 1265621.3.1326_4.peg | -

Subsystem: Biotin metabolism